1349.244 (emmamglass/PATHGENN): Reactions with no subsystem
Organism: Streptococcus uberis
87 reactions and 103 genes.
Identifiers like sub:SUB0394 are KEGG genes, often of other species, which seem to stand in for this genome's matching genes.

reaction | equation | compartment | EC | gene rule | PMID
rxn34191_c: Acylphosphatase | 1,3-Bisphospho-D-glycerate + H2O => 3-Phosphoglycerate + Phosphate + H+ | cytosol | 3.6.1.7 | sub:SUB0394 | -
rxn15833_c: 2-dehydro-L-idonate:NADP+ 5-oxidoreductase | 2-Dehydro-D-galactonate + NADP <=> NADPH + 2,5-diketo-D-gluconate + H+ | cytosol | 1.1.1.274 | sub:SUB0903 or sace:GIY23_21310 or pseh:XF36_00590 | -
rxn15078_c: 6-Phospho-Beta-D-Glucosyl-(1->4)-D-Glucose 6-Phosphoglucohydrolase | cellobiose 6-phoshate + H2O <=> beta-D-Glucose + beta-D-Glucose 6-phosphate | cytosol | 3.2.1.86 | sub:SUB0841 or sub:SUB0864 or sub:SUB0905 or sub:SUB0834 or sub:SUB0198 or sub:SUB0309 or sub:SUB1579 or sof:NCTC11214_02786 or sub:SUB0200 or stk:STP_0705 or sub:SUB0837 or sub:SUB1539 or sub:SUB0806 | -
rxn00265_c: Citrate Oxaloacetate-Lyase (Forming Acetate From The Pro-S Carboxymethyl Group Of Citrate) | Citrate <=> Oxaloacetate + Acetate | cytosol | 4.1.3.6 | sub:SUB1586 or sub:SUB1589 or stk:STP_0115 | -
rxn06694_c: Acetate:citrate-(pro-3S)-lyase(thiol-form) ligase (AMP-forming) | Citrate (pro-3S)-lyase (thiol form) + ATP + Acetate <=> Citrate (pro-3S)-lyase (acetyl form) + PPi + AMP + H+ | cytosol | 6.2.1.22 | stk:STP_0105 | -
rxn33241_c: O3-Acetyl-L-serine acetate-lyase (adding hydrogen sulfide) | H2S2O3 + O-Acetyl-L-serine + trdrd <=> Acetate + H+ + Sulfite + L-Cysteine + trdox | cytosol | 2.5.1.47, 2.5.1.49 | mgy:MGMSRv2__0393 or sub:SUB1379 | -
rxn31408_c: Hydrogen Sulfide Nadp Oxidoreductase | 3 H2O + NADP + H2S <=> NADPH + 5 H+ + Sulfite | cytosol | - | ble:BleG1_0799 | -
rxn09310_c: thiazole phosphate synthesis | ATP + L-Tyrosine + L-Cysteine + 1-deoxy-D-xylulose5-phosphate => 4-Methyl-5--2-phosphoethyl-thiazole + 4-Hydroxy-benzylalcohol + H2O + CO2 + PPi + AMP + L-Alanine + 2 H+ | cytosol | - | - | -
rxn02875_c: N-Acetylmuramoyl-Ala amidohydrolase | N-Acetylmuramoyl-Ala + H2O <=> N-Acetyl-D-muramoate + L-Alanine | cytosol | 3.5.1.28 | spsy:AZE41_12685 or cml:BN424_2767 or sub:SUB0705 or sub:SUB0561 or thl:TEH_08900 or bhan:CGC63_04110 or aoe:Clos_2439 or cdj:BFC22_03470 | -
protein_rxn: Protein biosynthesis | 0.5 L-Alanine + 0.25 L-Arginine + 0.5 L-Asparagine + 0.5 L-Aspartate + 0.05 L-Cysteine + 0.25 L-Glutamine + 0.5 L-Glutamate + 0.5 Glycine + 0.05 L-Histidine + 0.5 L-Isoleucine + 0.5 L-Leucine + 0.5 L-Lysine + 0.25 L-Methionine + 0.5 L-Phenylalanine + 0.25 L-Proline + 0.5 L-Serine + 0.5 L-Threonine + 0.05 L-Tryptophan + 0.25 L-Tyrosine + 0.5 L-Valine + H2O + 20 ATP => Protein biosynthesis + 20 ADP + 20 Phosphate | cytosol | - | - | -
biomass_GmPos: Biomass Reaction | 0.4 Protein biosynthesis + 0.15 RNA transcription + 0.05 DNA replication + 0.05 Lipid + 0.2 Cell Wall polymer + 0.2 Cofactor Pool + 20 H2O + 20 ATP => Biomass + 20 ADP + 20 Phosphate | cytosol | - | - | -
rxn12239_c: 4-hydroxy-benzyl-alcohol dehydrogenase | 4-Hydroxy-benzylalcohol + NAD => p-Hydroxybenzaldehyde + NADH + H+ | cytosol | - | - | -
rxn06648_c: 2'-Deoxyribonucleoside Triphosphate:Oxydized-Thioredoxin 2'-Oxidoreductase | 2'-Deoxyribonucleoside triphosphate + H2O + trdox <=> Ribonucleoside triphosphate + trdrd | cytosol | 1.17.4.2 | cace:CACET_c36640 | -
rxn16221_c: CTP:tRNA cytidylyltransferase | tRNA with a 3' cytidine + CTP <=> tRNA with a 3' CC + PPi + H+ | cytosol | 2.7.7.72 | jda:BW727_100661 or taci:TDSAC_1224 or adg:Adeg_1302 or sub:SUB0757 or dae:Dtox_0608 or cni:Calni_0967 | -
rxn16223_c: ATP:tRNA adenylyltransferase | tRNA with a 3' CC + ATP <=> tRNA with a 3' CCA end + PPi + H+ | cytosol | 2.7.7.72 | jda:BW727_100661 or taci:TDSAC_1224 or adg:Adeg_1302 or sub:SUB0757 or dae:Dtox_0608 or cni:Calni_0967 | -
rxn31394_c: Udp Glucose Nad 6 Oxidoreductase | H2O + NAD + UDP-glucose => UDPglucuronate + NADH + 4 H+ | cytosol | - | sub:SUB1696 | -
rxn07241_c: Alpha-D-Glucuronate:N-Acetyl-Beta-D-Galactosaminyl-(1->4)-Beta-D-Glucuronosyl-Proteoglycan 3-Beta-Glucuronosyltransferase | N-Acetyl-beta-D-galactosaminyl-(1->4)-beta-D- glucuronosylproteoglycan + UDPglucuronate <=> beta-D-Glucuronosyl-(1->3)-N-acetyl-beta-D-galactosaminyl-(1->4)- beta-D-glucuronosylproteoglycan + UDP | cytosol | 2.4.1.226 | this:HZT40_01845 | -
rxn26310_c: Pled | 2 GTP <=> cdiGMP + 2 PPi + 2 H+ | cytosol | 2.7.7.65 | tjr:TherJR_1765 or asoc:CB4_03438 or wsu:WS0344 or msd:MYSTI_04949 or vvy:VV0772 or mac:MA_2445 or ppsc:EHS13_33865 | -
rxn32425_c: Cyanoglycoside glucohydrolase | Cyanoglycoside + H2O <=> Cyanohydrin + D-Glucose | cytosol | 3.2.1.21 | now:GBF35_11770 | -
rxn08521_c: Reduced-Riboflavin:Nad+ Oxidoreductase | NADH + 2 H+ + Riboflavin <=> Reduced riboflavin + NAD | cytosol | 1.5.1.30, 1.5.1.41 | lpw:LpgJCM5343_16820 or lpw:LpgJCM5343_16810 or lde:LDBND_1905 | -
rxn08458_c: Fadh2:Nad+ Oxidoreductase | NADH + FAD + H+ <=> FADH2 + NAD | cytosol | 1.5.1.37 | lpw:LpgJCM5343_16820 or lpw:LpgJCM5343_16810 or lde:LDBND_1905 | -
rxn31228_c: Alpha-Amylase, Amy3, Putative / 1,4-Alpha-D-Glucan Glucanohydrolase, Putative | Starch <=> Dextrin | cytosol | 3.2.1.1 | sub:SUB0537 | -
rxn01684_c: Purine-Nucleoside:Phosphate Ribosyltransferase | Purine + Ribose 1-phosphate => Nebularine + Phosphate | cytosol | 2.4.2.1 | sub:SUB1047 or sub:SUB1046 | -
rxn03372_c: ATP:adenylylsulfate 3'-phosphotransferase | Adenylylselenate + ATP <=> 3'-Phosphoadenylylselenate + ADP + H+ | cytosol | 2.7.1.25 | rpe:RPE_1761 or bvl:BF3285c1_0489 or gur:Gura_3828 or cfm:BJL90_12025 or fer:FNB15_04195 | -
rxn32810_c: 3'(2'),5'-BISPHOSPHATE-NUCLEOTIDASE-RXN | Adenosine 3-5-bisphosphate + H2O => Phosphate + AMP | cytosol | 3.1.3.7 | kst:KSMBR1_2007 or dat:HRM2_10850 or gln:F1C58_11825 or roc:HF520_08895 or sub:SUB0636 | -
rxn16485_c: UDP-glucose:ditrans,octacis-undecaprenyl-phosphate glucose phosphotransferase | (2Z,6Z,10Z,14Z,18Z,22Z,26Z,30Z,34E,38E)-3,7,11,15,19,23,27,31,35,39,43-undecamethyltetratetraconta-2,6,10,14,18,22,26,30,34,38,42-undecaen-1-yl phosphate + UDP-glucose <=> alpha-D-Glucopyranosyl-diphospho-ditrans,octacis-undecaprenol + UMP | cytosol | 2.7.8.31 | bbet:F8237_29140 | -
rxn32605_c: dTDPglucose 4-epimerase | dTDPglucose <=> dTDP-galactose | cytosol | 5.1.3.2 | sub:SUB1037 or sik:K710_0296 | -
rxn31792_c: (S)-2-Aceto-2-hydroxybutanoate pyruvate-lyase (carboxylating) | 2-Oxobutyrate + 2-Hydroxyethyl-ThPP <=> 2-Aceto-2-hydroxybutanoate + TPP | cytosol | 2.2.1.6 | sub:SUB1113 | -
rxn34626_c: (S)-2-Acetolactate pyruvate-lyase (carboxylating) | 2-Hydroxyethyl-ThPP + Pyruvate <=> (2S)-2-hydroxy-2-methyl-3-oxobutanoate + TPP | cytosol | 2.2.1.6 | sub:SUB1113 | -
rxn33391_c: 2-Acetolactate pyruvate-lyase (carboxylating) | Pyruvate + 2-Hydroxyethyl-ThPP <=> TPP + ALCTT | cytosol | 2.2.1.6 | sub:SUB1113 | -
rxn15882_c: ATP:N-acetyl-D-glucosamine 1-phosphotransferase | ATP + N-Acetyl-beta-D-glucosamine <=> 2-acetamido-2-deoxy-1-O-phosphonato-alpha-D-glucopyranose + ADP + H+ | cytosol | 2.7.1.162 | cgrn:4412665_01849 or sgn:SGRA_0649 | -
rxn06522_c: Monocarboxylic acid amide amidohydrolase | Monocarboxylic acid amide + H2O <=> Carboxylic acid + NH3 | cytosol | 3.5.1.4 | sub:SUB1353 or lagg:B0E33_10030 or vei:Veis_0353 or fbt:D770_25305 or sub:SUB1020 | -
rxn14132_c: [enzyme]-S-sulfanylcysteine:tRNA-uridine sulfurtransferase(ATP-hydrolysing) | tRNA uridine + C15812 + ATP <=> tRNA containing s2U + C15811 + PPi + AMP | cytosol | 2.8.1.4 | sub:SUB1847 | -
rxn06741_c: Udp-N-Acetyl-D-Galactosamine:D-Glucuronyl-N-Acetyl-1,3-Beta-D-Galactosaminylproteoglycan Beta-1,4-N-Acetylgalactosaminyltransferase | D-Glucuronyl-N-acetyl-1,3-beta-D-galactosaminylproteoglycan + UDP-N-acetyl-D-galactosamine <=> N-Acetyl-beta-D-galactosaminyl-1,4-beta-D-glucuronyl-N-acetyl-1,3- beta-D-galactosaminylproteoglycan + UDP | cytosol | 2.4.1.175 | this:HZT40_01845 | -
rxn31476_c: R05617_c | 14 Farnesylfarnesylgeraniol + 37 1-4-Dihydroxy-2-naphthoate <=> 47 2dmmq7 + 27 CO2 + 14 PPi + 135 H+ | cytosol | - | sub:SUB0102 | -
rxn06485_c: tRNA-guanine:queuine tRNA-ribosyltransferase | Base Q + tRNA guanine <=> tRNA queuine + Guanine | cytosol | 2.4.2.29 | psf:PSE_3210 or sub:SUB1711 | -
rxn31397_c: Methanol Hydrogen Peroxide Oxidoreductase | Methanol + H2O2 => Formaldehyde + 2 H2O | cytosol | 1.11.1.21, 1.11.1.6, 1.11.1.7 | rsa:RSal33209_0845 | -
rxn04051_c: precorrin-6Y C5,15-methyltransferase (decarboxylating) | Cobalt-precorrin 6B + 2 S-Adenosyl-L-methionine <=> Cobalt-precorrin 8 + CO2 + 2 S-Adenosyl-homocysteine + H+ | cytosol | 2.1.1.132 | mth:MTH_146 or metb:AW729_06750 or msub:BK009_04025 | -
rxn11663_c: 4-(phosphonooxy)threonine:NAD oxidoreductase | NAD + 4-(Phosphonooxy)-threonine => NADH + CO2 + 3-Amino-2-oxopropyl phosphate | cytosol | 1.1.1.262 | rhj:HZY79_12550 | -
rxn03264_c: Atp:L-Selenomethione S-Adenosyltransferase | H2O + ATP + Selenomethionine <=> Se-Adenosylselenomethionine + Phosphate + PPi + H+ | cytosol | 2.5.1.6 | sub:SUB1211 | -
rxn34789_c: glutathione-disulfide reductase | NADH + H+ + Oxidized glutathione <=> NAD + 2 GSH | cytosol | 1.8.1.7 | sub:SUB0719 | -
rxn06869_c: Udp-Glucose:1,2-Diacyl-3-O-(Alpha-D-Glucopyranosyl)-Sn-Glycerol (1->2) Glucosyltransferase | 1,2-Diacyl-3-O-(alpha-D-glucopyranosyl)-sn-glycerol + UDP-glucose <=> Glcalpha1->2Glcalpha1->3acyl2Gro + UDP | cytosol | 2.4.1.208 | sub:SUB0538 or abae:CL176_09770 | -
rxn33497_c: Fructokinase | ATP + D-Fructose <=> ADP + H+ + D-fructose-6-phosphate | cytosol | 2.7.1.1, 2.7.1.4 | sub:SUB0308 or sub:SUB1542 | -
rxn03282_c: rxn03282 | 5beta-Cholestane-3alpha,7alpha,26-triol + NAD <=> 3alpha,7alpha-Dihydroxy-5beta-cholestan-26-al + NADH + H+ | cytosol | 1.1.1.1 | sub:SUB0101 or sub:SUB1076 | -
rxn15875_c: acetyl-CoA:phosphinothricin N-acetyltransferase | L-2-Amino-4-(hydroxymethylphosphinyl)butanoate + Acetyl-CoA <=> N-Acetylphinothricin + CoA + H+ | cytosol | 2.3.1.183 | sxi:SXIM_43020 | -
rxn06429_c: NADH:(quinone-acceptor) oxidoreductase | Vitamin K + NADH + H+ <=> Reduced Vitamin K + NAD | cytosol | 1.6.5.2 | sub:SUB0363 | -
rxn02030_c: Acetaldehyde oxime hydro-lyase | Aldoxime <=> R-CN + H2O | cytosol | 4.99.1.5 | noh:G5V57_16060 | -
rxn38078_c: Dihydrolipoamide Dehydrogenase | NAD + Dihydrolipoamide <=> NADH + H+ + Lipoamide | cytosol | 1.8.1.4 | sub:SUB1100 | -
rxn38276_c: PYRUVATEDECARB-RXN | Lipoamide + Pyruvate + H+ => CO2 + S-Acetyldihydrolipoamide | cytosol | 1.2.4.1 | sub:SUB1102 or sub:SUB1103 | -
rxn30541_c: 3-Methyl-2-Oxobutanoate:Lipoamide Oxidoreductase(Decarboxylating And Acceptor-2-Methylpropanoylating) | H+ + 3-Methyl-2-oxobutanoate + Lipoamide => S-(2-Methylpropionyl)-dihydrolipoamide + CO2 | cytosol | 1.2.4.4 | sta:STHERM_c19760 | -
rxn31250_c: 2-oxoisovalerate dehydrogenase, putative / 3-methyl-2-oxobutanoate dehydrogenase, putative / branched-chain alpha-keto acid dehydrogenase E1 alpha subunit, putative | 2-Oxo-3-methylvalerate + H+ + Lipoamide <=> S-(2-Methylbutanoyl)-dihydrolipoamide + CO2 | cytosol | 1.2.4.4 | sta:STHERM_c19760 | -
peptidoglycan_rxn: Peptidoglycan synthesis | Undecaprenyl-diphospho-N-acetylmuramoyl-(N-acetylglucosamine)-L-alanyl-gamma-D-glutamyl-L-lysyl-D-alanyl-D-alanine + Undecaprenyl-diphospho-N-acetylmuramoyl--N-acetylglucosamine-L-ala-D-glu-meso-2-6-diaminopimeloyl-D-ala-D-ala + 4 ATP + H2O => generic peptidoglycan (mass) + Bactoprenyl diphosphate + 0.5 D-Alanine + 4 ADP + 4 Phosphate | cytosol | - | - | -
GmPos_cellwall: Gram positive cell wall biosynthesis | 0.05 Teichoic acid + 1.5 generic peptidoglycan (mass) => Cell Wall polymer | cytosol | - | - | -
rxn25829_c: RXN-9771 | H2O + Iminoaspartate => NH3 + Oxaloacetate | cytosol | - | - | -
rxn10954_c: Fatty Acid Biosynthesis (N-C18:0) | 16 NADPH + 15 H+ + Acetoacetyl-ACP + 7 Malonyl-acyl-carrierprotein- => Octadecanoyl-ACP + 8 H2O + 16 NADP + 7 CO2 + 7 ACP | cytosol | - | - | -
rxn08088_c: 1-octadecanoyl-sn-glycerol 3-phosphate O-acyltransferase (n-C18:0) | 1-octadecanoyl-sn-glycerol 3-phosphate + 2 H+ + Octadecanoyl-ACP => 1,2-dioctadecanoyl-sn-glycerol 3-phosphate + ACP | cytosol | 2.3.1.51 | - | -
rxn08311_c: CDP-diacylglycerol synthetase (n-C18:0) | CTP + 1,2-dioctadecanoyl-sn-glycerol 3-phosphate => PPi + H+ + CDP-1,2-dioctadecanoylglycerol | cytosol | 2.7.7.41 | - | -
rxn09113_c: Phosphatidylglycerol synthase (n-C18:0) | CDP-1,2-dioctadecanoylglycerol + Glycerol-3-phosphate => Phosphatidylglycerophosphate dioctadecanoyl + CMP | cytosol | 2.7.8.5 | - | -
rxn09106_c: phosphatidylglycerol phosphate phosphatase (n-C18:0) | H2O + Phosphatidylglycerophosphate dioctadecanoyl => Phosphatidylglycerol dioctadecanoyl + Phosphate + H+ | cytosol | 3.1.3.27 | - | -
lipid_rxn: Lipid composition | 0.005 Phosphatidylglycerophosphate dihexadecanoyl + 0.005 Phosphatidylglycerophosphate ditetradecanoyl + 0.005 Phosphatidylglycerol dioctadecanoyl + 0.005 Diglucosyl-1,2 dipalmitoylglycerol + 0.005 Diglucosyl-1,2 dimyristoylglycerol + 0.005 Monoglucosyl-1,2 dipalmitoylglycerol + 0.005 Monoglucosyl-1,2 dimyristoylglycerol => Lipid | cytosol | - | - | -
rxn08551_c: glycerol-3-phosphate acyltransferase (C18:0) | H+ + Glycerol-3-phosphate + Octadecanoyl-ACP => ACP + 1-octadecanoyl-sn-glycerol 3-phosphate | cytosol | 2.3.1.15 | - | -
rxn10202_c: Glycerol-3-Phosphate: Acyl-Coa Acyltransferase (16:0) | H+ + Glycerol-3-phosphate + Palmitoyl-CoA => 1-hexadecanoyl-sn-glycerol 3-phosphate + CoA | cytosol | 2.3.1.15 | - | -
rxn10211_c: palmitoyl-1-acylglycerol-3-phosphate O-acyltransferase | Palmitoyl-CoA + 1-hexadecanoyl-sn-glycerol 3-phosphate => CoA + 1,2-dihexadecanoyl-sn-glycerol 3-phosphate | cytosol | 2.3.1.51 | - | -
rxn08309_c: CDP-diacylglycerol synthetase (n-C16:0) | 1,2-dihexadecanoyl-sn-glycerol 3-phosphate + CTP => CDP-1,2-dihexadecanoylglycerol + PPi + H+ | cytosol | 2.7.7.41 | - | -
rxn09111_c: Phosphatidylglycerol synthase (n-C16:0) | Glycerol-3-phosphate + CDP-1,2-dihexadecanoylglycerol => CMP + Phosphatidylglycerophosphate dihexadecanoyl | cytosol | 2.7.8.5 | - | -
rxn09065_c: Phosphatidate phosphatase (n-C16:0) | H2O + 1,2-dihexadecanoyl-sn-glycerol 3-phosphate => Phosphate + H+ + 1,2-Diacyl-sn-glycerol dihexadecanoyl | cytosol | 3.1.3.4 | - | -
rxn10280_c: palmitoyl-UDP-glucosyltransferase (monoglucosyl) | 1,2-Diacyl-sn-glycerol dihexadecanoyl + UDP-glucose => Monoglucosyl-1,2 dipalmitoylglycerol + UDP | cytosol | - | - | -
rxn10271_c: palmitoyl-UDP-glucosyltransferase (diglucosyl) | UDP-glucose + Monoglucosyl-1,2 dipalmitoylglycerol => Diglucosyl-1,2 dipalmitoylglycerol + UDP | cytosol | - | - | -
rxn08131_c: 4-amino-2-methyl-5-phosphomethylpyrimidine synthetase | H2O + NAD + AIR => NADH + 2 Formate + 3 H+ + 4-Amino-5-phosphomethyl-2-methylpyrimidine | cytosol | - | - | -
rxn38853_c: Nucleoside-Triphosphate Diphosphatase | H2O + dGTP => PPi + AMP + 2 H+ | cytosol | 3.6.1.19 | - | -
teichoicacid_rxn: Teichoic acid biosynthesis | CDPglycerol + N-Acetyl-beta-D-mannosaminyl-1,4-N-acetyl-D- glucosaminyldiphosphoundecaprenol => Teichoic acid + CMP | cytosol | - | - | -
dna_rxn: DNA replication | dATP + 0.5 dCTP + TTP + 0.5 dGTP + 4 ATP + H2O => DNA replication + 4 ADP + 4 Phosphate + PPi | cytosol | - | - | -
rxn09615_c: mevalonate kinase (gtp) | GTP + Mevalonic acid => GDP + H+ + 5-phosphomevalonate | cytosol | - | - | -
rna_rxn: RNA transcription | 0.5 CTP + 0.5 UTP + 2 ATP + 0.5 GTP + H2O => RNA transcription + 2 ADP + 2 Phosphate + PPi | cytosol | - | - | -
rxn08547_c: glycerol-3-phosphate acyltransferase (C14:0) | Glycerol-3-phosphate + Myristoyl-ACP => ACP + 1-tetradecanoyl-sn-glycerol 3-phosphate | cytosol | 2.3.1.15 | - | -
rxn08084_c: 1-tetradecanoyl-sn-glycerol 3-phosphate O-acyltransferase (n-C14:0) | 1-tetradecanoyl-sn-glycerol 3-phosphate + H+ + Myristoyl-ACP => 1,2-ditetradecanoyl-sn-glycerol 3-phosphate + ACP | cytosol | 2.3.1.51 | - | -
rxn08307_c: CDP-diacylglycerol synthetase (n-C14:0) | CTP + 1,2-ditetradecanoyl-sn-glycerol 3-phosphate => PPi + H+ + CDP-1,2-ditetradecanoylglycerol | cytosol | 2.7.7.41 | - | -
rxn09109_c: Phosphatidylglycerol synthase (n-C14:0) | CDP-1,2-ditetradecanoylglycerol + Glycerol-3-phosphate => Phosphatidylglycerophosphate ditetradecanoyl + CMP | cytosol | 2.7.8.5 | - | -
rxn09063_c: Phosphatidate phosphatase (n-C14:0) | H2O + 1,2-ditetradecanoyl-sn-glycerol 3-phosphate => Phosphate + H+ + 1,2-Diacyl-sn-glycerol ditetradecanoyl | cytosol | 3.1.3.4 | - | -
rxn10281_c: myristoyl-UDP-glucosyltransferase (monoglucosyl) | 1,2-Diacyl-sn-glycerol ditetradecanoyl + UDP-glucose => UDP + Monoglucosyl-1,2 dimyristoylglycerol | cytosol | - | - | -
rxn10272_c: myristoyl-UDP-glucosyltransferase (diglucosyl) | Monoglucosyl-1,2 dimyristoylglycerol + UDP-glucose => Diglucosyl-1,2 dimyristoylglycerol + UDP | cytosol | - | - | -
rxn11258_c: para-aminobenzoate synthetase component II | L-Glutamine + Chorismate => Pyruvate + L-Glutamate + H+ + ABEE | cytosol | - | - | -
cofactor_rxn: Cofactor Pool | 0.005 Mg + 0.005 Na+ + 0.005 BIOT + 0.005 PAN + 0.005 Pyridoxol + 0.005 Folate + 0.005 Nicotinamide + 0.005 ABEE + 0.005 Riboflavin + 0.005 Thiamin + 0.005 Co2+ + 0.005 Mn2+ + 0.005 Ca2+ + 0.005 Fe2+ + 0.005 K+ + 0.005 Cl- + 0.005 Acetyl-CoA + 0.0005 CoA + 0.0005 FAD + 0.005 NAD + 0.005 NADH + 0.005 NADP + 0.005 NADPH + 0.005 ATP + 0.005 ADP + 0.5 Phosphate + 0.005 PPi + 0.005 GTP + 0.005 GDP => Cofactor Pool | cytosol | - | - | -
rxn36496_c: Aldehyde Dehydrogenase [Nad(P)+] | H2O + NADP + 6 H+ + alpha-Tolualdehyde => NADPH + octanoate | cytosol | 1.2.1.5 | - | -
rxn34705_c: Acetyl-Coa Carboxylase (Biotin-Dependent) | Carboxybiotin-carboxyl-carrier protein + Acetyl-CoA <=> Holo-[carboxylase] + Malonyl-CoA | cytosol | 6.4.1.2 | sub:SUB1491 or sub:SUB1490 | -
rxn05291_c: B-Ketoacyl Synthetase (Palmitate, N-C16:0) | 14 NADPH + Acetyl-CoA + 20 H+ + 7 Malonyl-CoA => 6 H2O + 14 NADP + 8 CoA + 7 CO2 + Palmitate | cytosol | - | - | -
rxn34708_c: biotin carboxylase | ATP + H2CO3 + Holo-[carboxylase] <=> ADP + Phosphate + H+ + Carboxybiotin-carboxyl-carrier protein | cytosol | 6.3.4.14 | sub:SUB1492 | -

Genes: sub:SUB0394, sub:SUB0903, sace:GIY23_21310, pseh:XF36_00590, sub:SUB0841, sub:SUB0864, sub:SUB0905, sub:SUB0834, sub:SUB0198, sub:SUB0309, sub:SUB1579, sof:NCTC11214_02786, sub:SUB0200, stk:STP_0705, sub:SUB0837, sub:SUB1539, sub:SUB0806, sub:SUB1586, sub:SUB1589, stk:STP_0115, jda:BW727_100661, taci:TDSAC_1224, adg:Adeg_1302, sub:SUB0757, dae:Dtox_0608, cni:Calni_0967, sub:SUB1696, sub:SUB1491, sub:SUB1490, tjr:TherJR_1765, asoc:CB4_03438, wsu:WS0344, msd:MYSTI_04949, vvy:VV0772, mac:MA_2445, ppsc:EHS13_33865, now:GBF35_11770, lpw:LpgJCM5343_16820, lpw:LpgJCM5343_16810, lde:LDBND_1905, sub:SUB0537, sub:SUB1047, sub:SUB1046, stk:STP_0105, spsy:AZE41_12685, cml:BN424_2767, sub:SUB0705, sub:SUB0561, thl:TEH_08900, bhan:CGC63_04110, aoe:Clos_2439, cdj:BFC22_03470, rpe:RPE_1761, bvl:BF3285c1_0489, gur:Gura_3828, cfm:BJL90_12025, fer:FNB15_04195, kst:KSMBR1_2007, dat:HRM2_10850, gln:F1C58_11825, roc:HF520_08895, sub:SUB0636, bbet:F8237_29140, sub:SUB1037, sik:K710_0296, sub:SUB1113, cgrn:4412665_01849, sgn:SGRA_0649, cace:CACET_c36640, sub:SUB1353, lagg:B0E33_10030, vei:Veis_0353, fbt:D770_25305, sub:SUB1020, sub:SUB1847, this:HZT40_01845, sub:SUB0102, psf:PSE_3210, sub:SUB1711, rsa:RSal33209_0845, sub:SUB1102, sub:SUB1103, sub:SUB1492, mth:MTH_146, metb:AW729_06750, msub:BK009_04025, rhj:HZY79_12550, sub:SUB1211, mgy:MGMSRv2__0393, sub:SUB1379, sub:SUB0719, sub:SUB0538, abae:CL176_09770, sub:SUB0308, sub:SUB1542, sub:SUB0101, sub:SUB1076, sxi:SXIM_43020, sta:STHERM_c19760, sub:SUB0363, noh:G5V57_16060, sub:SUB1100, ble:BleG1_0799